Efferocytosis - Pseudomonas solani PSBB082
KEGG pathway psob04148
Organism: Pseudomonas solani PSBB082 (Prokaryotes > Bacteria > other Gammaproteobacteria > Pseudomonas)
The steps and any description are KEGG's general ones. This genome's genes are matched to them by orthology.
Only part of this genome's gene assignments is listed here.
Class: Cellular Processes > Transport and catabolism

## Genes
ACSC9U_20140: type III PLP-dependent enzyme [K01581; EC 4.1.1.17]
